One subsystem of Bacteroides sp. 3_1_33FAA (cgj-tang/MAMBO_MCMC_run), a genome-scale metabolic model of Bacteroides sp.: 3 reactions and 1 gene.
The model file names no subsystems; reactions are grouped by the subsystem or pathway that their identifiers have in BiGG, VMH, KEGG or MetaCyc, so a group may be only a fragment of its pathway.

1. GTP 7,8-8,9-dihydrolase Folate biosynthesis EC:3.5.4.16
   GTP + H2O → Formamidopyrimidine nucleoside triphosphate  (cytosol)
   Genes: 0000000.0.peg.3541

2. 2-Amino-4-hydroxy-6-(erythro-1,2,3-trihydroxypropyl) dihydropteridine triphosphate 7,8-8,9-dihydrolase Folate biosynthesis EC:3.5.4.16
   7,8-dihydroneopterin 3'-triphosphate(4-) + H2O → 2,5-Diamino-6-(5-triphosphoryl-3,4-trihydroxy-2-oxopentyl)- amino-4-oxopyrimidine  (cytosol)
   Genes: 0000000.0.peg.3541

3. GTP 7,8-8,9-dihydrolase Folate biosynthesis EC:3.5.4.16
   2,5-Diaminopyrimidine nucleoside triphosphate → 2,5-Diamino-6-(5-triphosphoryl-3,4-trihydroxy-2-oxopentyl)- amino-4-oxopyrimidine  (cytosol)
   Genes: 0000000.0.peg.3541

Subsystem: TETRAHYDROBIOPTERIN METABOLISM